AGORA2 Enterococcus faecalis B2670: Glycerophospholipid metabolism
Organism: Enterococcus faecalis B2670
155 reactions and 21 genes.

reaction | equation | compartment | EC | gene rule | PMID
14-methyl-hexa-decanoyl-ACP[acyl-carrier-protein] transferase | 14-methyl-hexa-decanoyl-ACP + CoA ⇌ acyl carrier protein + fa12coa,Anteiso-C17:0 CoA Anteisoheptadecanoyl-CoA | cytosol | 2.3.1.180 | SOG_RS16160 | -
2-methylbutanoyl-CoA[acyl-carrier-protein] transferase | 2-methylbutanoyl-CoA(4-) + acyl carrier protein ⇌ 2-methylbutanoyl-ACP,2-methylbutyryl-ACP + CoA | cytosol | 2.3.1.180 | SOG_RS16160 | -
12-methyl-tetra-decanoyl-ACP[acyl-carrier-protein] transferase | 12-methyl-tetra-decanoyl-ACP + CoA ⇌ acyl carrier protein + fa4coa,Anteiso-C15:0 CoA Anteisopentadecanoyl-CoA | cytosol | 2.3.1.180 | SOG_RS16160 | -
2-methylpropionyl-CoA[acyl-carrier-protein] transferase | acyl carrier protein + isobutyryl-CoA(4-) ⇌ 2-methylpropionyl-ACP,isobutyryl-ACP + CoA | cytosol | 2.3.1.180 | SOG_RS16160 | -
14-methyl-pentadecanoyl-ACP[acyl-carrier-protein] transferase | 14-methyl-pentadecanoyl-ACP + CoA ⇌ acyl carrier protein + fa6coa,Iso-C16:0 CoA Isohexadecanoyl-CoA | cytosol | 2.3.1.180 | SOG_RS16160 | -
15-methyl-hexa-decanoyl-ACP[acyl-carrier-protein] transferase | 15-methyl-hexa-decanoyl-ACP + CoA ⇌ acyl carrier protein + fa11coa, Iso-C17:0 CoA Isoheptadecanoyl-CoA | cytosol | 2.3.1.180 | SOG_RS16160 | -
13-methyl-tetra-decanoyl-ACP[acyl-carrier-protein] transferase | 13-methyl-tetra-decanoyl-ACP + CoA ⇌ acyl carrier protein + fa3coa,Iso-C15:0 CoA Isopentadecanoyl-CoA | cytosol | 2.3.1.180 | SOG_RS16160 | -
12-methyl-tridecanoyl-ACP[acyl-carrier-protein] transferase | 12-methyl-tridecanoyl-ACP + CoA ⇌ acyl carrier protein + fa1coa,Iso-C14:0 CoA Isotetradecanoyl-CoA | cytosol | 2.3.1.180 | SOG_RS16160 | -
3-methylbutanoyl-CoA[acyl-carrier-protein] transferase | acyl carrier protein + Isovaleryl-CoA ⇌ 3-methylbutanoyl-ACP,isovaleryl-ACP + CoA | cytosol | 2.3.1.180 | SOG_RS16160 | -
hexadecanoyl-ACP[acyl-carrier-protein] transferase | CoA + Palmitoyl-ACP (n-C16:0ACP) ⇌ acyl carrier protein + Palmitoyl-CoA (n-C16:0CoA) | cytosol | 2.3.1.180 | SOG_RS16160 | -
stearyl-ACP[acyl-carrier-protein] transferase | CoA + Octadecanoyl-ACP (n-C18:0ACP) ⇌ acyl carrier protein + Stearoyl-CoA (n-C18:0CoA) | cytosol | 2.3.1.180 | SOG_RS16160 | -
tetradecanoyl-ACP[acyl-carrier-protein] transferase | CoA + Myristoyl-ACP (n-C14:0ACP) ⇌ acyl carrier protein + Tetradecanoyl-CoA (n-C14:0CoA) | cytosol | 2.3.1.180 | SOG_RS16160 | -
myristoyl-1-acylglycerol-3-phosphate O-acyltransferase | 1-tetradecanoyl-sn-glycerol 3-phosphate + Tetradecanoyl-CoA (n-C14:0CoA) → CoA + 1,2-ditetradecanoyl-sn-glycerol 3-phosphate | cytosol | 2.3.1.51 | SOG_RS15265 | -
CDP-diacylglycerol synthetase (n-C14:0) | CTP + H+ + 1,2-ditetradecanoyl-sn-glycerol 3-phosphate → CDP-1,2-ditetradecanoylglycerol + Diphosphate | cytosol | 2.7.7.41 | SOG_RS14510 | -
Phosphatidylglycerol synthase (n-C14:0) | CDP-1,2-ditetradecanoylglycerol + Glycerol 3-phosphate → CMP + H+ + Phosphatidylglycerophosphate (ditetradecanoyl, n-C14:0) | cytosol | 2.7.8.5 | SOG_RS17750 | -
stearoyl-1-acylglycerol-3-phosphate O-acyltransferase | 1-octadecanoyl-sn-glycerol 3-phosphate + Stearoyl-CoA (n-C18:0CoA) → CoA + 1,2-dioctadecanoyl-sn-glycerol 3-phosphate | cytosol | 2.3.1.51 | SOG_RS15265 | -
CDP-diacylglycerol synthetase (n-C18:0) | CTP + H+ + 1,2-dioctadecanoyl-sn-glycerol 3-phosphate → CDP-1,2-dioctadecanoylglycerol + Diphosphate | cytosol | 2.7.7.41 | SOG_RS14510 | -
Phosphatidylglycerol synthase (n-C18:0) | CDP-1,2-dioctadecanoylglycerol + Glycerol 3-phosphate → CMP + H+ + Phosphatidylglycerophosphate (dioctadecanoyl, n-C18:0) | cytosol | 2.7.8.5 | SOG_RS17750 | -
phosphatidylglycerol phosphate phosphatase (n-C18:0) | H2O + Phosphatidylglycerophosphate (dioctadecanoyl, n-C18:0) → Phosphatidylglycerol (dioctadecanoyl, n-C18:0) + phosphate | cytosol | 3.1.3.27 | - | -
stearoyl-cardiolipin synthase | 2 Phosphatidylglycerol (dioctadecanoyl, n-C18:0) ⇌ cardiolipin (tetraoctadecanoyl, n-C18:0) + Glycerol | cytosol | 2.7.8.- | SOG_RS05755 or SOG_RS10540 | -
myristoyl-cardiolipin synthase | 2 Phosphatidylglycerol (ditetradecanoyl, n-C14:0) ⇌ cardiolipin (tetratetradecanoyl, n-C14:0) + Glycerol | cytosol | 2.7.8.- | SOG_RS05755 or SOG_RS10540 | -
palmitoyl-cardiolipin synthase | 2 Phosphatidylglycerol (dihexadecanoyl, n-C16:0) ⇌ cardiolipin (tetrahexadecanoyl, n-C16:0) + Glycerol | cytosol | 2.7.8.- | SOG_RS10540 or SOG_RS05755 | -
anteisopentadecanoyl-cardiolipin synthase | 2 Phosphatidylglycerol (12-methyl-tetradecanoyl, anteiso-C15) ⇌ cardiolipin (12-methyl-tetradecanoyl, anteiso-C15) + Glycerol | cytosol | 2.7.8.- | SOG_RS10540 or SOG_RS05755 | -
anteisoheptadecanoyl-cardiolipin synthase | 2 Phosphatidylglycerol (14-methyl-hexadecanoyl, anteiso-C17) ⇌ cardiolipin (14-methyl-hexadecanoyl, anteiso-C17) + Glycerol | cytosol | 2.7.8.- | SOG_RS05755 or SOG_RS10540 | -
isotetradecanoyl-cardiolipin synthase | 2 Phosphatidylglycerol (12-methyltridecanoyl, iso-C14) ⇌ cardiolipin (12-methyl-tridecanoyl, iso-C14) + Glycerol | cytosol | 2.7.8.- | SOG_RS05755 or SOG_RS10540 | -
isopentadecanoyl-cardiolipin synthase | 2 Phosphatidylglycerol (13-methyltetradecanoyl, iso-C15) ⇌ cardiolipin (13-methyl-tetradecanoyl, iso-C15) + Glycerol | cytosol | 2.7.8.- | SOG_RS05755 or SOG_RS10540 | -
isohexadecanoyl-cardiolipin synthase | 2 Phosphatidylglycerol (14-methylpentadecanoyl, iso-C16) ⇌ cardiolipin (14-methyl-pentadecanoyl, iso-C16) + Glycerol | cytosol | 2.7.8.- | SOG_RS05755 or SOG_RS10540 | -
isoheptadecanoyl-cardiolipin synthase | 2 Phosphatidylglycerol (15-methyl-hexadecanoyl, iso-C17) ⇌ cardiolipin (15-methyl-hexadecanoyl, iso-C17) + Glycerol | cytosol | 2.7.8.- | SOG_RS05755 or SOG_RS10540 | -
Glycerol dehydrogenase | Glycerol + NAD+ → glycerone + H+ + NADH | cytosol | 1.1.1.6 | SOG_RS09345 or SOG_RS06990 or SOG_RS17725 | -
Glycerol Kinase | ATP + Glycerol → ADP + Glycerol 3-phosphate + H+ | cytosol | 2.7.1.30 | SOG_RS12045 | -
glycerol-3-phosphate acyltransferase (C12:0) | Dodecanoyl-ACP (n-C12:0ACP) + Glycerol 3-phosphate → 1-acyl-sn-glycerol 3-phosphate(2-) + acyl carrier protein | cytosol | 2.3.1.15 | SOG_RS10695 and SOG_RS17590 | -
1-tetradecanoyl-sn-glycerol 3-phosphate O-acyltransferase (n-C12:0) | 1-acyl-sn-glycerol 3-phosphate(2-) + Dodecanoyl-ACP (n-C12:0ACP) → acyl carrier protein + 1,2-didodecanoyl-sn-glycerol 3-phosphate | cytosol | 2.3.1.51 | SOG_RS15265 | -
CDP-diacylglycerol synthetase (n-C12:0) | CTP + H+ + 1,2-didodecanoyl-sn-glycerol 3-phosphate → CDP-1,2-didodecanoylglycerol + Diphosphate | cytosol | 2.7.7.41 | SOG_RS14510 | -
Phosphatidylglycerol synthase (n-C12:0) | CDP-1,2-didodecanoylglycerol + Glycerol 3-phosphate → CMP + H+ + Phosphatidylglycerophosphate (didodecanoyl, n-C12:0) | cytosol | 2.7.8.5 | SOG_RS17750 | -
Lysophospholipase L1 (2-acylglycerophosphotidate, n-C12:0) | 1-acyl-sn-glycerol 3-phosphate(2-) + H2O → laurate + Glycerol 3-phosphate + H+ | cytosol | 3.1.1.5 | SOG_RS04675 | -
glycerol-3-phosphate acyltransferase (C14:0) | Glycerol 3-phosphate + Myristoyl-ACP (n-C14:0ACP) → 1-tetradecanoyl-sn-glycerol 3-phosphate + acyl carrier protein | cytosol | 2.3.1.15 | SOG_RS17590 and SOG_RS10695 | -
1-tetradecanoyl-sn-glycerol 3-phosphate O-acyltransferase (n-C14:0) | 1-tetradecanoyl-sn-glycerol 3-phosphate + Myristoyl-ACP (n-C14:0ACP) → acyl carrier protein + 1,2-ditetradecanoyl-sn-glycerol 3-phosphate | cytosol | 2.3.1.51 | SOG_RS15265 | -
Lysophospholipase L1 (2-acylglycerophosphotidate, n-C14:0) | 1-tetradecanoyl-sn-glycerol 3-phosphate + H2O → Glycerol 3-phosphate + H+ + tetradecanoate (n-C14:0) | cytosol | 3.1.1.5 | SOG_RS04675 | -
glycerol-3-phosphate acyltransferase (C14:1) | Glycerol 3-phosphate + cis-tetradec-7-enoyl-[acyl-carrier protein] (n-C14:1) → 1-tetradec-7-enoyl-sn-glycerol 3-phosphate + acyl carrier protein | cytosol | 2.3.1.15 | SOG_RS17590 and SOG_RS10695 | -
1-tetradec-7-enoyl-sn-glycerol 3-phosphate O-acyltransferase (n-C14:1) | 1-tetradec-7-enoyl-sn-glycerol 3-phosphate + cis-tetradec-7-enoyl-[acyl-carrier protein] (n-C14:1) → acyl carrier protein + 1,2-ditetradec-7-enoyl-sn-glycerol 3-phosphate | cytosol | 2.3.1.51 | SOG_RS15265 | -
CDP-diacylglycerol synthetase (n-C14:1) | CTP + H+ + 1,2-ditetradec-7-enoyl-sn-glycerol 3-phosphate → CDP-1,2-ditetradec-7-enoylglycerol + Diphosphate | cytosol | 2.7.7.41 | SOG_RS14510 | -
Phosphatidylglycerol synthase (n-C14:1) | CDP-1,2-ditetradec-7-enoylglycerol + Glycerol 3-phosphate → CMP + H+ + Phosphatidylglycerophosphate (ditetradec-7-enoyl, n-C14:1) | cytosol | 2.7.8.5 | SOG_RS17750 | -
Lysophospholipase L1 (2-acylglycerophosphotidate, n-C14:1) | 1-tetradec-7-enoyl-sn-glycerol 3-phosphate + H2O → Glycerol 3-phosphate + H+ + tetradecenoate (n-C14:1) | cytosol | 3.1.1.5 | SOG_RS04675 | -
glycerol-3-phosphate acyltransferase (C16:0) | Glycerol 3-phosphate + Palmitoyl-ACP (n-C16:0ACP) → 1-hexadecanoyl-sn-glycerol 3-phosphate + acyl carrier protein | cytosol | 2.3.1.15 | SOG_RS10695 and SOG_RS17590 | -
palmitoyl-1-acylglycerol-3-phosphate O-acyltransferase | 1-hexadecanoyl-sn-glycerol 3-phosphate + Palmitoyl-CoA (n-C16:0CoA) → CoA + 1,2-dihexadecanoyl-sn-glycerol 3-phosphate | cytosol | 2.3.1.51 | SOG_RS15265 | -
CDP-diacylglycerol synthetase (n-C16:0) | CTP + H+ + 1,2-dihexadecanoyl-sn-glycerol 3-phosphate → CDP-1,2-dihexadecanoylglycerol + Diphosphate | cytosol | 2.7.7.41 | SOG_RS14510 | -
Phosphatidylglycerol synthase (n-C16:0) | CDP-1,2-dihexadecanoylglycerol + Glycerol 3-phosphate → CMP + H+ + Phosphatidylglycerophosphate (dihexadecanoyl, n-C16:0) | cytosol | 2.7.8.5 | SOG_RS17750 | -
1-hexadecanoyl-sn-glycerol 3-phosphate O-acyltransferase (n-C16:0) | 1-hexadecanoyl-sn-glycerol 3-phosphate + Palmitoyl-ACP (n-C16:0ACP) → acyl carrier protein + 1,2-dihexadecanoyl-sn-glycerol 3-phosphate | cytosol | 2.3.1.51 | SOG_RS15265 | -
Lysophospholipase L1 (2-acylglycerophosphotidate, n-C16:0) | 1-hexadecanoyl-sn-glycerol 3-phosphate + H2O → Glycerol 3-phosphate + H+ + Hexadecanoate (n-C16:0) | cytosol | 3.1.1.5 | SOG_RS04675 | -
glycerol-3-phosphate acyltransferase (C16:1) | Glycerol 3-phosphate + cis-hexadec-9-enoyl-[acyl-carrier protein] (n-C16:1) → 1-hexadec-9-enoyl-sn-glycerol 3-phosphate + acyl carrier protein | cytosol | 2.3.1.15 | SOG_RS17590 and SOG_RS10695 | -
1-hexadec-7-enoyl-sn-glycerol 3-phosphate O-acyltransferase (n-C16:1) | 1-hexadec-9-enoyl-sn-glycerol 3-phosphate + cis-hexadec-9-enoyl-[acyl-carrier protein] (n-C16:1) → acyl carrier protein + 1,2-dihexadec-9-enoyl-sn-glycerol 3-phosphate | cytosol | 2.3.1.51 | SOG_RS15265 | -
CDP-diacylglycerol synthetase (n-C16:1) | CTP + H+ + 1,2-dihexadec-9-enoyl-sn-glycerol 3-phosphate → CDP-1,2-dihexadec-9-enoylglycerol + Diphosphate | cytosol | 2.7.7.41 | SOG_RS14510 | -
Phosphatidylglycerol synthase (n-C16:1) | CDP-1,2-dihexadec-9-enoylglycerol + Glycerol 3-phosphate → CMP + H+ + Phosphatidylglycerophosphate (dihexadec-9-enoyl, n-C16:1) | cytosol | 2.7.8.5 | SOG_RS17750 | -
Lysophospholipase L1 (2-acylglycerophosphotidate, n-C16:1) | 1-hexadec-9-enoyl-sn-glycerol 3-phosphate + H2O → Glycerol 3-phosphate + H+ + Hexadecenoate (n-C16:1) | cytosol | 3.1.1.5 | SOG_RS04675 | -
glycerol-3-phosphate acyltransferase (C18:0) | Glycerol 3-phosphate + Octadecanoyl-ACP (n-C18:0ACP) → 1-octadecanoyl-sn-glycerol 3-phosphate + acyl carrier protein | cytosol | 2.3.1.15 | SOG_RS10695 and SOG_RS17590 | -
1-octadecanoyl-sn-glycerol 3-phosphate O-acyltransferase (n-C18:0) | 1-octadecanoyl-sn-glycerol 3-phosphate + Octadecanoyl-ACP (n-C18:0ACP) → acyl carrier protein + 1,2-dioctadecanoyl-sn-glycerol 3-phosphate | cytosol | 2.3.1.51 | SOG_RS15265 | -
Phosphatidate phosphatase (n-C18:0) | H2O + 1,2-dioctadecanoyl-sn-glycerol 3-phosphate → 1,2-Diacyl-sn-glycerol (dioctadecanoyl, n-C18:0) + phosphate | cytosol | 3.1.3.4 | - | -
diacylglycerol kinase (n-C18:0) | 1,2-Diacyl-sn-glycerol (dioctadecanoyl, n-C18:0) + ATP → ADP + H+ + 1,2-dioctadecanoyl-sn-glycerol 3-phosphate | cytosol | 2.7.1.107 | SOG_RS14115 | -
Lysophospholipase L1 (2-acylglycerophosphotidate, n-C18:0) | 1-octadecanoyl-sn-glycerol 3-phosphate + H2O → Glycerol 3-phosphate + H+ + octadecanoate (n-C18:0) | cytosol | 3.1.1.5 | SOG_RS04675 | -
glycerol-3-phosphate acyltransferase (C18:1) | Glycerol 3-phosphate + cis-octadec-11-enoyl-[acyl-carrier protein] (n-C18:1) → 1-octadec-11-enoyl-sn-glycerol 3-phosphate + acyl carrier protein | cytosol | 2.3.1.15 | SOG_RS10695 and SOG_RS17590 | -
1-octadec-7-enoyl-sn-glycerol 3-phosphate O-acyltransferase (n-C18:1) | 1-octadec-11-enoyl-sn-glycerol 3-phosphate + cis-octadec-11-enoyl-[acyl-carrier protein] (n-C18:1) → acyl carrier protein + 1,2-dioctadec-11-enoyl-sn-glycerol 3-phosphate | cytosol | 2.3.1.51 | SOG_RS15265 | -
CDP-diacylglycerol synthetase (n-C18:1) | CTP + H+ + 1,2-dioctadec-11-enoyl-sn-glycerol 3-phosphate → CDP-1,2-dioctadec-11-enoylglycerol + Diphosphate | cytosol | 2.7.7.41 | SOG_RS14510 | -
Phosphatidylglycerol synthase (n-C18:1) | CDP-1,2-dioctadec-11-enoylglycerol + Glycerol 3-phosphate → CMP + H+ + Phosphatidylglycerophosphate (dioctadec-11-enoyl, n-C18:1) | cytosol | 2.7.8.5 | SOG_RS17750 | -
Lysophospholipase L1 (2-acylglycerophosphotidate, n-C18:1) | 1-octadec-11-enoyl-sn-glycerol 3-phosphate + H2O → Glycerol 3-phosphate + H+ + octadecenoate (n-C18:1) | cytosol | 3.1.1.5 | SOG_RS04675 | -
anteisopentadecanoyl-glycerol-3-phosphate O-acyltransferase | fa4coa,Anteiso-C15:0 CoA Anteisopentadecanoyl-CoA + Glycerol 3-phosphate + H+ → 1-anteisopentadecanoyl-sn-glycerol 3-phosphate (12-methyl-tetradecanoyl, anteiso-C15) + CoA | cytosol | 2.3.1.15 | SOG_RS17590 and SOG_RS10695 | -
anteisopentadecanoyl-1-acylglycerol-3-phosphate O-acyltransferase | 1-anteisopentadecanoyl-sn-glycerol 3-phosphate (12-methyl-tetradecanoyl, anteiso-C15) + fa4coa,Anteiso-C15:0 CoA Anteisopentadecanoyl-CoA → CoA + H+ + 1,2-dianteisopentadecanoyl-sn-glycerol 3-phosphate (12-methyl-tetradecanoyl, anteiso-C15) | cytosol | 2.3.1.51 | SOG_RS15265 | -
anteisopentadecanoyl-phosphatidate cytidylyltransferase | CTP + H+ + 1,2-dianteisopentadecanoyl-sn-glycerol 3-phosphate (12-methyl-tetradecanoyl, anteiso-C15) → CDP-1,2-dianteisopentadecanoylglycerol (12-methyl-tetradecanoyl, anteiso-C15) + Diphosphate | cytosol | 2.7.7.41 | SOG_RS14510 | -
anteisopentadecanoyl-CDPdiacylglycerolsn-glycerol-3-phosphate 3-phosphatidyltransferase | CDP-1,2-dianteisopentadecanoylglycerol (12-methyl-tetradecanoyl, anteiso-C15) + Glycerol 3-phosphate → CMP + H+ + Phosphatidylglycerophosphate (12-methyl-tetradecanoyl, anteiso-C15) | cytosol | 2.7.8.5 | SOG_RS17750 | -
anteisoheptadecanoyl-glycerol-3-phosphate O-acyltransferase | fa12coa,Anteiso-C17:0 CoA Anteisoheptadecanoyl-CoA + Glycerol 3-phosphate → 1-anteisoheptadecanoyl-sn-glycerol 3-phosphate (14-methyl-hexadecanoyl, anteiso-C17) + CoA | cytosol | 2.3.1.15 | SOG_RS17590 and SOG_RS10695 | -
anteisoheptadecanoyl-1-acylglycerol-3-phosphate O-acyltransferase | 1-anteisoheptadecanoyl-sn-glycerol 3-phosphate (14-methyl-hexadecanoyl, anteiso-C17) + fa12coa,Anteiso-C17:0 CoA Anteisoheptadecanoyl-CoA → CoA + 1,2-dianteisoheptadecanoyl-sn-glycerol 3-phosphate (14-methyl-hexadecanoyl, anteiso-C17) | cytosol | 2.3.1.51 | SOG_RS15265 | -
anteisoheptadecanoyl-phosphatidate cytidylyltransferase | CTP + H+ + 1,2-dianteisoheptadecanoyl-sn-glycerol 3-phosphate (14-methyl-hexadecanoyl, anteiso-C17) → CDP-1,2-dianteisoheptadecanoylglycerol (14-methyl-hexadecanoyl, anteiso-C17) + Diphosphate | cytosol | 2.7.7.41 | SOG_RS14510 | -
anteisoheptadecanoyl-CDPdiacylglycerolsn-glycerol-3-phosphate 3-phosphatidyltransferase | CDP-1,2-dianteisoheptadecanoylglycerol (14-methyl-hexadecanoyl, anteiso-C17) + Glycerol 3-phosphate → CMP + H+ + Phosphatidylglycerophosphate (14-methyl-hexadecanoyl, anteiso-C17) | cytosol | 2.7.8.5 | SOG_RS17750 | -
anteisoheptadecanoyl-Phosphatidylglycerophosphate phosphohydrolase | H2O + Phosphatidylglycerophosphate (14-methyl-hexadecanoyl, anteiso-C17) → Phosphatidylglycerol (14-methyl-hexadecanoyl, anteiso-C17) + phosphate | cytosol | 3.1.3.27 | - | -
anteisoheptadecanoyl-CDPdiacylglycerol-serine O-phosphatidyltransferase | CDP-1,2-dianteisoheptadecanoylglycerol (14-methyl-hexadecanoyl, anteiso-C17) + L-serine → CMP + H+ + Phosphatidylserine (14-methyl-hexadecanoyl, anteiso-C17) | cytosol | 2.7.8.8 | - | -
anteisoheptadecanoyl-phosphatidylserine decarboxylase | H+ + Phosphatidylserine (14-methyl-hexadecanoyl, anteiso-C17) → CO2 + Phosphatidylethanolamine (14-methyl-hexadecanoyl, anteiso-C17) | cytosol | 4.1.1.65 | - | -
anteisoheptadecanoyl-phosphatidic acid phosphatase | H2O + 1,2-dianteisoheptadecanoyl-sn-glycerol 3-phosphate (14-methyl-hexadecanoyl, anteiso-C17) → 1,2-Dianteisoheptadecanoyl-sn-glycerol + phosphate | cytosol | 3.1.3.4 | - | -
anteisoheptadecanoyl-UDP-glucosyltransferase (monoglucosyl) | 1,2-Dianteisoheptadecanoyl-sn-glycerol + UDPglucose ⇌ H+ + Monoglucosyl-1,2 dianteisoheptadecanoylglycerol + UDP | cytosol | - | - | -
anteisoheptadecanoyl-UDP-glucosyltransferase (diglucosyl) | Monoglucosyl-1,2 dianteisoheptadecanoylglycerol + UDPglucose ⇌ Diglucosyl-1,2 dianteisoheptadecanoylglycerol + H+ + UDP | cytosol | - | - | -
anteisoheptadecanoyl-Diacylglycerol kinase | 1,2-Dianteisoheptadecanoyl-sn-glycerol + ATP → ADP + H+ + 1,2-dianteisoheptadecanoyl-sn-glycerol 3-phosphate (14-methyl-hexadecanoyl, anteiso-C17) | cytosol | 2.7.1.107 | SOG_RS14115 | -
isotetradecanoyl-glycerol-3-phosphate O-acyltransferase | Glycerol 3-phosphate + H+ + fa1coa,Iso-C14:0 CoA Isotetradecanoyl-CoA → 1-isotetradecanoyl-sn-glycerol 3-phosphate (12-methyl-tridecanoyl, iso-C14) + CoA | cytosol | 2.3.1.15 | SOG_RS17590 and SOG_RS10695 | -
isotetradecanoyl-1-acylglycerol-3-phosphate O-acyltransferase | 1-isotetradecanoyl-sn-glycerol 3-phosphate (12-methyl-tridecanoyl, iso-C14) + fa1coa,Iso-C14:0 CoA Isotetradecanoyl-CoA → CoA + H+ + 1,2-diisotetradecanoyl-sn-glycerol 3-phosphate (12-methyl-tridecanoyl, iso-C14) | cytosol | 2.3.1.51 | SOG_RS15265 | -
isotetradecanoyl-phosphatidate cytidylyltransferase | CTP + H+ + 1,2-diisotetradecanoyl-sn-glycerol 3-phosphate (12-methyl-tridecanoyl, iso-C14) → CDP-1,2-diisotetradecanoylglycerol (12-methyl-tridecanoyl, iso-C14) + Diphosphate | cytosol | 2.7.7.41 | SOG_RS14510 | -
isotetradecanoyl-CDPdiacylglycerolsn-glycerol-3-phosphate 3-phosphatidyltransferase | CDP-1,2-diisotetradecanoylglycerol (12-methyl-tridecanoyl, iso-C14) + Glycerol 3-phosphate → CMP + H+ + Phosphatidylglycerophosphate (12-methyltridecanoyl, iso-C14) | cytosol | 2.7.8.5 | SOG_RS17750 | -
isopentadecanoyl-glycerol-3-phosphate O-acyltransferase | Glycerol 3-phosphate + H+ + fa3coa,Iso-C15:0 CoA Isopentadecanoyl-CoA → 1-isopentadecanoyl-sn-glycerol 3-phosphate (13-methyl-tetradecanoyl, iso-C15) + CoA | cytosol | 2.3.1.15 | SOG_RS17590 and SOG_RS10695 | -
isopentadecanoyl-1-acylglycerol-3-phosphate O-acyltransferase | 1-isopentadecanoyl-sn-glycerol 3-phosphate (13-methyl-tetradecanoyl, iso-C15) + fa3coa,Iso-C15:0 CoA Isopentadecanoyl-CoA → CoA + H+ + 1,2-diisopentadecanoyl-sn-glycerol 3-phosphate (13-methyl-tetradecanoyl, iso-C15) | cytosol | 2.3.1.51 | SOG_RS15265 | -
isopentadecanoyl-phosphatidate cytidylyltransferase | CTP + H+ + 1,2-diisopentadecanoyl-sn-glycerol 3-phosphate (13-methyl-tetradecanoyl, iso-C15) → CDP-1,2-diisopentadecanoylglycerol (13-methyl-tetradecanoyl, iso-C15) + Diphosphate | cytosol | 2.7.7.41 | SOG_RS14510 | -
isopentadecanoyl-CDPdiacylglycerolsn-glycerol-3-phosphate 3-phosphatidyltransferase | CDP-1,2-diisopentadecanoylglycerol (13-methyl-tetradecanoyl, iso-C15) + Glycerol 3-phosphate → CMP + H+ + Phosphatidylglycerophosphate (13-methyltetradecanoyl, iso-C15) | cytosol | 2.7.8.5 | SOG_RS17750 | -
isohexadecanoyl-glycerol-3-phosphate O-acyltransferase | Glycerol 3-phosphate + H+ + fa6coa,Iso-C16:0 CoA Isohexadecanoyl-CoA → 1-isohexadecanoyl-sn-glycerol 3-phosphate (14-methyl-pentadecanoyl, iso-C16) + CoA | cytosol | 2.3.1.15 | SOG_RS17590 and SOG_RS10695 | -
isohexadecanoyl-1-acylglycerol-3-phosphate O-acyltransferase | 1-isohexadecanoyl-sn-glycerol 3-phosphate (14-methyl-pentadecanoyl, iso-C16) + fa6coa,Iso-C16:0 CoA Isohexadecanoyl-CoA → CoA + H+ + 1,2-diisohexadecanoyl-sn-glycerol 3-phosphate (14-methyl-pentadecanoyl, iso-C16) | cytosol | 2.3.1.51 | SOG_RS15265 | -
isohexadecanoyl-phosphatidate cytidylyltransferase | CTP + H+ + 1,2-diisohexadecanoyl-sn-glycerol 3-phosphate (14-methyl-pentadecanoyl, iso-C16) → CDP-1,2-diisohexadecanoylglycerol (14-methyl-pentadecanoyl, iso-C16) + Diphosphate | cytosol | 2.7.7.41 | SOG_RS14510 | -
isohexadecanoyl-CDPdiacylglycerolsn-glycerol-3-phosphate 3-phosphatidyltransferase | CDP-1,2-diisohexadecanoylglycerol (14-methyl-pentadecanoyl, iso-C16) + Glycerol 3-phosphate → CMP + H+ + Phosphatidylglycerophosphate (14-methylpentadecanoyl, iso-C16) | cytosol | 2.7.8.5 | SOG_RS17750 | -
isoheptadecanoyl-glycerol-3-phosphate O-acyltransferase | Glycerol 3-phosphate + fa11coa, Iso-C17:0 CoA Isoheptadecanoyl-CoA → 1-isoheptadecanoyl-sn-glycerol 3-phosphate (15-methyl-hexadecanoyl, iso-C17) + CoA | cytosol | 2.3.1.15 | SOG_RS17590 and SOG_RS10695 | -
isoheptadecanoyl-1-acylglycerol-3-phosphate O-acyltransferase | 1-isoheptadecanoyl-sn-glycerol 3-phosphate (15-methyl-hexadecanoyl, iso-C17) + fa11coa, Iso-C17:0 CoA Isoheptadecanoyl-CoA → CoA + 1,2-diisoheptadecanoyl-sn-glycerol 3-phosphate (15-methyl-hexadecanoyl, iso-C17) | cytosol | 2.3.1.51 | SOG_RS15265 | -
isoheptadecanoyl-phosphatidate cytidylyltransferase | CTP + H+ + 1,2-diisoheptadecanoyl-sn-glycerol 3-phosphate (15-methyl-hexadecanoyl, iso-C17) → CDP-1,2-diisoheptadecanoylglycerol (15-methyl-hexadecanoyl, iso-C17) + Diphosphate | cytosol | 2.7.7.41 | SOG_RS14510 | -
isoheptadecanoyl-CDPdiacylglycerolsn-glycerol-3-phosphate 3-phosphatidyltransferase | CDP-1,2-diisoheptadecanoylglycerol (15-methyl-hexadecanoyl, iso-C17) + Glycerol 3-phosphate → CMP + H+ + Phosphatidylglycerophosphate (15-methyl-hexadecanoyl, iso-C17) | cytosol | 2.7.8.5 | SOG_RS17750 | -
isoheptadecanoyl-Phosphatidylglycerophosphate phosphohydrolase | H2O + Phosphatidylglycerophosphate (15-methyl-hexadecanoyl, iso-C17) → Phosphatidylglycerol (15-methyl-hexadecanoyl, iso-C17) + phosphate | cytosol | 3.1.3.27 | - | -
isoheptadecanoyl-CDPdiacylglycerol-serine O-phosphatidyltransferase | CDP-1,2-diisoheptadecanoylglycerol (15-methyl-hexadecanoyl, iso-C17) + L-serine → CMP + H+ + Phosphatidylserine (15-methyl-hexadecanoyl, iso-C17) | cytosol | 2.7.8.8 | - | -
isoheptadecanoyl-phosphatidylserine decarboxylase | H+ + Phosphatidylserine (15-methyl-hexadecanoyl, iso-C17) → CO2 + Phosphatidylethanolamine (15-methyl-hexadecanoyl, iso-C17) | cytosol | 4.1.1.65 | - | -
isoheptadecanoyl-phosphatidic acid phosphatase | H2O + 1,2-diisoheptadecanoyl-sn-glycerol 3-phosphate (15-methyl-hexadecanoyl, iso-C17) → 1,2-Diisoheptadecanoyl-sn-glycerol + phosphate | cytosol | 3.1.3.4 | - | -
isoheptadecanoyl-Diacylglycerol kinase | 1,2-Diisoheptadecanoyl-sn-glycerol + ATP → ADP + H+ + 1,2-diisoheptadecanoyl-sn-glycerol 3-phosphate (15-methyl-hexadecanoyl, iso-C17) | cytosol | 2.7.1.107 | SOG_RS14115 | -
glycerol-3-phosphate cytidylyltransferase | CTP + Glycerol 3-phosphate + H+ → CDPglycerol + Diphosphate | cytosol | 2.7.7.39 | SOG_RS08450 | -
Glycerol-3-Phosphate Dehydrogenase (NAD) | Glycerol 3-phosphate + NAD+ ⇌ Dihydroxyacetone phosphate + H+ + NADH | cytosol | 1.1.1.94 | SOG_RS11195 | -
Alkaline Phosphatase | Dihydroxyacetone phosphate + H2O → glycerone + phosphate | cytosol | 3.1.3.1 | SOG_RS16925 | -
glycerol-3-phosphate dehydrogenase (NADP) | Glycerol 3-phosphate + NADP+ → Dihydroxyacetone phosphate + H+ + NADPH | cytosol | 1.1.1.94 | SOG_RS11195 | -
glycerol 3 phosphate oxidase | Glycerol 3-phosphate + O2 → Dihydroxyacetone phosphate + Hydrogen peroxide | cytosol | 1.1.3.21 | SOG_RS12040 | -
Phosphatidylserine syntase (n-C18:0) | CDP-1,2-dioctadecanoylglycerol + L-serine → CMP + H+ + phosphatidylserine (dioctadecanoyl, n-C18:0) | cytosol | 2.7.8.8 | - | -
Phosphatidylserine decarboxylase (n-C18:0) | H+ + phosphatidylserine (dioctadecanoyl, n-C18:0) → CO2 + phosphatidylethanolamine (dioctadecanoyl, n-C18:0) | cytosol | 4.1.1.65 | - | -
diacylglycerol kinase (n-C12:0) | 1,2-Diacyl-sn-glycerol (didodecanoyl, n-C12:0) + ATP → ADP + H+ + 1,2-didodecanoyl-sn-glycerol 3-phosphate | cytosol | 2.7.1.107 | SOG_RS14115 | -
diacylglycerol kinase (n-C14:0) | 1,2-Diacyl-sn-glycerol (ditetradecanoyl, n-C14:0) + ATP → ADP + H+ + 1,2-ditetradecanoyl-sn-glycerol 3-phosphate | cytosol | 2.7.1.107 | SOG_RS14115 | -
diacylglycerol kinase (n-C14:1) | 1,2-Diacyl-sn-glycerol (ditetradec-7-enoyl, n-C14:1) + ATP → ADP + H+ + 1,2-ditetradec-7-enoyl-sn-glycerol 3-phosphate | cytosol | 2.7.1.107 | SOG_RS14115 | -
diacylglycerol kinase (n-C16:0) | 1,2-Diacyl-sn-glycerol (dihexadecanoyl, n-C16:0) + ATP → ADP + H+ + 1,2-dihexadecanoyl-sn-glycerol 3-phosphate | cytosol | 2.7.1.107 | SOG_RS14115 | -
diacylglycerol kinase (n-C16:1) | 1,2-Diacyl-sn-glycerol (dihexadec-9-enoyl, n-C16:1) + ATP → ADP + H+ + 1,2-dihexadec-9-enoyl-sn-glycerol 3-phosphate | cytosol | 2.7.1.107 | SOG_RS14115 | -
diacylglycerol kinase (n-C18:1) | 1,2-Diacyl-sn-glycerol (dioctadec-11-enoyl, n-C18:1) + ATP → ADP + H+ + 1,2-dioctadec-11-enoyl-sn-glycerol 3-phosphate | cytosol | 2.7.1.107 | SOG_RS14115 | -
Glycerophosphodiester Phosphodiesterase (Glycerophosphocholine) | sn-Glycero-3-phosphocholine + H2O → Choline + Glycerol 3-phosphate + H+ | cytosol | 3.1.4.2, 3.1.4.46 | SOG_RS13195 or SOG_RS06460 or SOG_RS11930 | -
anteisopentadecanoyl-Diacylglycerol kinase | 1,2-Dianteisopentadecanoyl-sn-glycerol + ATP → ADP + H+ + 1,2-dianteisopentadecanoyl-sn-glycerol 3-phosphate (12-methyl-tetradecanoyl, anteiso-C15) | cytosol | 2.7.1.107 | SOG_RS14115 | -
isohexadecanoyl-Diacylglycerol kinase | 1,2-Diisohexadecanoyl-sn-glycerol + ATP → ADP + H+ + 1,2-diisohexadecanoyl-sn-glycerol 3-phosphate (14-methyl-pentadecanoyl, iso-C16) | cytosol | 2.7.1.107 | SOG_RS14115 | -
isopentadecanoyl-Diacylglycerol kinase | 1,2-Diisopentadecanoyl-sn-glycerol + ATP → ADP + H+ + 1,2-diisopentadecanoyl-sn-glycerol 3-phosphate (13-methyl-tetradecanoyl, iso-C15) | cytosol | 2.7.1.107 | SOG_RS14115 | -
isotetradecanoyl-Diacylglycerol kinase | 1,2-Diisotetradecanoyl-sn-glycerol + ATP → ADP + H+ + 1,2-diisotetradecanoyl-sn-glycerol 3-phosphate (12-methyl-tridecanoyl, iso-C14) | cytosol | 2.7.1.107 | SOG_RS14115 | -
Lysophospholipase L1 (2-acylglycerophosphoethanolamine, n-C12:0) | 1-Acyl-sn-glycero-3-phosphoethanolamine (n-C12:0) + H2O → laurate + sn-Glycero-3-phosphoethanolamine + H+ | cytosol | 3.1.1.5 | SOG_RS04675 | -
Glycerophosphodiester phosphodiesterase (Glycerophosphoethanolamine) | sn-Glycero-3-phosphoethanolamine + H2O → Ethanolamine + Glycerol 3-phosphate + H+ | cytosol | 3.1.4.46 | SOG_RS13195 or SOG_RS06460 or SOG_RS11930 | -
Lysophospholipase L1 (2-acylglycerophosphoethanolamine, n-C14:0) | 1-Acyl-sn-glycero-3-phosphoethanolamine (n-C14:0) + H2O → sn-Glycero-3-phosphoethanolamine + H+ + tetradecanoate (n-C14:0) | cytosol | 3.1.1.5 | SOG_RS04675 | -
Lysophospholipase L1 (2-acylglycerophosphoethanolamine, n-C14:1) | 1-Acyl-sn-glycero-3-phosphoethanolamine (n-C14:1) + H2O → sn-Glycero-3-phosphoethanolamine + H+ + tetradecenoate (n-C14:1) | cytosol | 3.1.1.5 | SOG_RS04675 | -
Lysophospholipase L1 (2-acylglycerophosphoethanolamine, n-C16:0) | 1-Acyl-sn-glycero-3-phosphoethanolamine (n-C16:0) + H2O → sn-Glycero-3-phosphoethanolamine + H+ + Hexadecanoate (n-C16:0) | cytosol | 3.1.1.5 | SOG_RS04675 | -
Lysophospholipase L1 (2-acylglycerophosphoethanolamine, n-C16:1) | 1-Acyl-sn-glycero-3-phosphoethanolamine (n-C16:1) + H2O → sn-Glycero-3-phosphoethanolamine + H+ + Hexadecenoate (n-C16:1) | cytosol | 3.1.1.5 | SOG_RS04675 | -
Lysophospholipase L1 (2-acylglycerophosphoethanolamine, n-C18:0) | 1-Acyl-sn-glycero-3-phosphoethanolamine (n-C18:0) + H2O → sn-Glycero-3-phosphoethanolamine + H+ + octadecanoate (n-C18:0) | cytosol | 3.1.1.5 | SOG_RS04675 | -
Lysophospholipase L1 (2-acylglycerophosphoethanolamine, n-C18:1) | 1-Acyl-sn-glycero-3-phosphoethanolamine (n-C18:1) + H2O → sn-Glycero-3-phosphoethanolamine + H+ + octadecenoate (n-C18:1) | cytosol | 3.1.1.5 | SOG_RS04675 | -
Lysophospholipase L1 (2-acylglycerophosphoglycerol, n-C12:0) | 1-Acyl-sn-glycero-3-phosphoglycerol (n-C12:0) + H2O → laurate + Glycerophosphoglycerol + H+ | cytosol | 3.1.1.5 | SOG_RS04675 | -
Glycerophosphodiester phosphodiesterase (Glycerophosphoglycerol) | Glycerophosphoglycerol + H2O → Glycerol 3-phosphate + Glycerol + H+ | cytosol | 3.1.4.46 | SOG_RS06460 or SOG_RS11930 or SOG_RS13195 | -
Lysophospholipase L1 (2-acylglycerophosphoglycerol, n-C14:0) | 1-Acyl-sn-glycero-3-phosphoglycerol (n-C14:0) + H2O → Glycerophosphoglycerol + H+ + tetradecanoate (n-C14:0) | cytosol | 3.1.1.5 | SOG_RS04675 | -
Lysophospholipase L1 (2-acylglycerophosphoglycerol, n-C14:1) | 1-Acyl-sn-glycero-3-phosphoglycerol (n-C14:1) + H2O → Glycerophosphoglycerol + H+ + tetradecenoate (n-C14:1) | cytosol | 3.1.1.5 | SOG_RS04675 | -
Lysophospholipase L1 (2-acylglycerophosphoglycerol, n-C16:0) | 1-Acyl-sn-glycero-3-phosphoglycerol (n-C16:0) + H2O → Glycerophosphoglycerol + H+ + Hexadecanoate (n-C16:0) | cytosol | 3.1.1.5 | SOG_RS04675 | -
Lysophospholipase L1 (2-acylglycerophosphoglycerol, n-C16:1) | 1-Acyl-sn-glycero-3-phosphoglycerol (n-C16:1) + H2O → Glycerophosphoglycerol + H+ + Hexadecenoate (n-C16:1) | cytosol | 3.1.1.5 | SOG_RS04675 | -
Lysophospholipase L1 (2-acylglycerophosphoglycerol, n-C18:0) | 1-Acyl-sn-glycero-3-phosphoglycerol (n-C18:0) + H2O → Glycerophosphoglycerol + H+ + octadecanoate (n-C18:0) | cytosol | 3.1.1.5 | SOG_RS04675 | -
Lysophospholipase L1 (2-acylglycerophosphoglycerol, n-C18:1) | 1-Acyl-sn-glycero-3-phosphoglycerol (n-C18:1) + H2O → Glycerophosphoglycerol + H+ + octadecenoate (n-C18:1) | cytosol | 3.1.1.5 | SOG_RS04675 | -
Lysophospholipase L2 (2-acylglycerophosphotidate, n-C12:0) | 2-dodecanoyl-sn-glycerol 3-phosphate + H2O → laurate + Glycerol 3-phosphate + 2 H+ | cytosol | 3.1.1.5 | SOG_RS04675 | -
Lysophospholipase L2 (2-acylglycerophosphotidate, n-C14:0) | 2-tetradecanoyl-sn-glycerol 3-phosphate + H2O → Glycerol 3-phosphate + 2 H+ + tetradecanoate (n-C14:0) | cytosol | 3.1.1.5 | SOG_RS04675 | -
Lysophospholipase L2 (2-acylglycerophosphotidate, n-C14:1) | 2-tetradec-7-enoyl-sn-glycerol 3-phosphate + H2O → Glycerol 3-phosphate + 2 H+ + tetradecenoate (n-C14:1) | cytosol | 3.1.1.5 | SOG_RS04675 | -
Lysophospholipase L2 (2-acylglycerophosphotidate, n-C16:0) | 2-hexadecanoyl-sn-glycerol 3-phosphate + H2O → Glycerol 3-phosphate + 2 H+ + Hexadecanoate (n-C16:0) | cytosol | 3.1.1.5 | SOG_RS04675 | -
Lysophospholipase L2 (2-acylglycerophosphotidate, n-C16:1) | 2-hexadec-9-enoyl-sn-glycerol 3-phosphate + H2O → Glycerol 3-phosphate + 2 H+ + Hexadecenoate (n-C16:1) | cytosol | 3.1.1.5 | SOG_RS04675 | -
Lysophospholipase L2 (2-acylglycerophosphotidate, n-C18:0) | 2-octadecanoyl-sn-glycerol 3-phosphate + H2O → Glycerol 3-phosphate + 2 H+ + octadecanoate (n-C18:0) | cytosol | 3.1.1.5 | SOG_RS04675 | -
Lysophospholipase L2 (2-acylglycerophosphotidate, n-C18:1) | 2-octadec-11-enoyl-sn-glycerol 3-phosphate + H2O → Glycerol 3-phosphate + 2 H+ + octadecenoate (n-C18:1) | cytosol | 3.1.1.5 | SOG_RS04675 | -
Lysophospholipase L2 (2-acylglycerophosphoethanolamine, n-C12:0) | 2-Acyl-sn-glycero-3-phosphoethanolamine (n-C12:0) + H2O → laurate + sn-Glycero-3-phosphoethanolamine + H+ | cytosol | 3.1.1.5 | SOG_RS04675 | -
Lysophospholipase L2 (2-acylglycerophosphoethanolamine, n-C14:0) | 2-Acyl-sn-glycero-3-phosphoethanolamine (n-C14:0) + H2O → sn-Glycero-3-phosphoethanolamine + H+ + tetradecanoate (n-C14:0) | cytosol | 3.1.1.5 | SOG_RS04675 | -
Lysophospholipase L2 (2-acylglycerophosphoethanolamine, n-C14:1) | 2-Acyl-sn-glycero-3-phosphoethanolamine (n-C14:1) + H2O → sn-Glycero-3-phosphoethanolamine + H+ + tetradecenoate (n-C14:1) | cytosol | 3.1.1.5 | SOG_RS04675 | -
Lysophospholipase L2 (2-acylglycerophosphoethanolamine, n-C16:0) | 2-Acyl-sn-glycero-3-phosphoethanolamine (n-C16:0) + H2O → sn-Glycero-3-phosphoethanolamine + H+ + Hexadecanoate (n-C16:0) | cytosol | 3.1.1.5 | SOG_RS04675 | -
Lysophospholipase L2 (2-acylglycerophosphoethanolamine, n-C16:1) | 2-Acyl-sn-glycero-3-phosphoethanolamine (n-C16:1) + H2O → sn-Glycero-3-phosphoethanolamine + H+ + Hexadecenoate (n-C16:1) | cytosol | 3.1.1.5 | SOG_RS04675 | -
Lysophospholipase L2 (2-acylglycerophosphoethanolamine, n-C18:0) | 2-Acyl-sn-glycero-3-phosphoethanolamine (n-C18:0) + H2O → sn-Glycero-3-phosphoethanolamine + H+ + octadecanoate (n-C18:0) | cytosol | 3.1.1.5 | SOG_RS04675 | -
Lysophospholipase L2 (2-acylglycerophosphoethanolamine, n-C18:1) | 2-Acyl-sn-glycero-3-phosphoethanolamine (n-C18:1) + H2O → sn-Glycero-3-phosphoethanolamine + H+ + octadecenoate (n-C18:1) | cytosol | 3.1.1.5 | SOG_RS04675 | -
Lysophospholipase L2 (2-acylglycerophosphoglycerol, n-C12:0) | 2-Acyl-sn-glycero-3-phosphoglycerol (n-C12:0) + H2O → laurate + Glycerophosphoglycerol + H+ | cytosol | 3.1.1.5 | SOG_RS04675 | -
Lysophospholipase L2 (2-acylglycerophosphoglycerol, n-C14:0) | 2-Acyl-sn-glycero-3-phosphoglycerol (n-C14:0) + H2O → Glycerophosphoglycerol + H+ + tetradecanoate (n-C14:0) | cytosol | 3.1.1.5 | SOG_RS04675 | -
Lysophospholipase L2 (2-acylglycerophosphoglycerol, n-C14:1) | 2-Acyl-sn-glycero-3-phosphoglycerol (n-C14:1) + H2O → Glycerophosphoglycerol + H+ + tetradecenoate (n-C14:1) | cytosol | 3.1.1.5 | SOG_RS04675 | -
Lysophospholipase L2 (2-acylglycerophosphoglycerol, n-C16:0) | 2-Acyl-sn-glycero-3-phosphoglycerol (n-C16:0) + H2O → Glycerophosphoglycerol + H+ + Hexadecanoate (n-C16:0) | cytosol | 3.1.1.5 | SOG_RS04675 | -
Lysophospholipase L2 (2-acylglycerophosphoglycerol, n-C16:1) | 2-Acyl-sn-glycero-3-phosphoglycerol (n-C16:1) + H2O → Glycerophosphoglycerol + H+ + Hexadecenoate (n-C16:1) | cytosol | 3.1.1.5 | SOG_RS04675 | -
Lysophospholipase L2 (2-acylglycerophosphoglycerol, n-C18:0) | 2-Acyl-sn-glycero-3-phosphoglycerol (n-C18:0) + H2O → Glycerophosphoglycerol + H+ + octadecanoate (n-C18:0) | cytosol | 3.1.1.5 | SOG_RS04675 | -
Lysophospholipase L2 (2-acylglycerophosphoglycerol, n-C18:1) | 2-Acyl-sn-glycero-3-phosphoglycerol (n-C18:1) + H2O → Glycerophosphoglycerol + H+ + octadecenoate (n-C18:1) | cytosol | 3.1.1.5 | SOG_RS04675 | -

Genes: SOG_RS16160, SOG_RS15265, SOG_RS16925, SOG_RS05755, SOG_RS10540, SOG_RS14115, SOG_RS14510, SOG_RS10695, SOG_RS17590, SOG_RS08450, SOG_RS11195, SOG_RS12040, SOG_RS09345, SOG_RS06990, SOG_RS17725, SOG_RS12045, SOG_RS13195, SOG_RS06460, SOG_RS11930, SOG_RS04675, SOG_RS17750